Cysteine Metabolism in an organism or community that the file does not name
Subsystem of SRR9219827.asm1 (Gibbons-Lab/2021_microbiome_course_data), a genome-scale metabolic model of an organism or community that the file does not name. It holds 13 reactions and 13 genes.
The model file names no subsystems; reactions are grouped by the subsystem or pathway that their identifiers have in BiGG, VMH, KEGG or MetaCyc, so a group may be only a fragment of its pathway.

1. 3-sulfino-alanine transaminase (irreversible), EC 2.6.1.1
   3-Sulfino-L-alanine + 2-Oxoglutarate + H+ <=> 3-Sulfinopyruvate + L-Glutamate  (cytosol)
   Genes: k141_33_182

2. Alanyl aminopeptidase (cys-gly), EC 3.4.11.1, 3.4.11.2, 3.4.11.23, 3.4.13.-, 3.4.13.18
   Cys Gly + H2O => L-Cysteine + Glycine  (cytosol)
   Genes: k141_19_82 or k141_23_118

3. Cysteine Desulfhydrase, EC 4.4.1.1, 4.4.1.28, 4.4.1.8
   L-Cysteine + H2O => Hydrogen sulfide + Ammonium + Pyruvate  (cytosol)
   Genes: k141_23_216 or k141_29_18 or k141_29_190 or k141_29_41

4. Cysteine synthase, EC 2.5.1.47, 2.5.1.65
   O-Acetyl-L-serine + Hydrogen sulfide => Acetate + L-Cysteine + H+  (cytosol)
   Genes: k141_29_156 or k141_29_17

5. Cysteine desulfurase
   L-Cysteine <=> L-Alanine + Sulfur  (cytosol)
   Genes: k141_29_280

6. Cysteine transaminase, EC 2.6.1.1, 2.6.1.3
   2-Oxoglutarate + L-Cysteine => L-Glutamate + Mercaptopyruvate  (cytosol)
   Genes: k141_13_44 or k141_33_182

7. Cysteine synthase, EC 2.5.1.47, 2.5.1.65
   O-Acetyl-L-serine + Hydrogen sulfide => Acetate + L-Cysteine + H+  (cytosol)
   Genes: k141_29_17

8. ASPA2
   3-Sulfino-L-alanine + 2-Oxoglutarate + H+ => 3-Sulfinopyruvate + L-Glutamate  (cytosol)
   Genes: k141_33_182

9. Phosphoadenylyl-sulfate reductase (thioredoxin), EC 1.8.4.8
   3'-Phosphoadenylyl sulfate + Reduced thioredoxin => 2 H+ + Adenosine 3',5'-bisphosphate + Sulfite + Oxidized thioredoxin  (cytosol)
   Genes: k141_19_41

10. Serine O-acetyltransferase, EC 2.3.1.30
   Acetyl-CoA + L-Serine <=> O-Acetyl-L-serine + CoA  (cytosol)

11. Cysteine synthase  Thiosulfate, EC 2.5.1.47, 2.5.1.49, 4.2.99.8
   O-Acetyl-L-serine + Reduced thioredoxin + Thiosulfate => Acetate + L-Cysteine + H+ + Sulfite + Oxidized thioredoxin  (cytosol)
   Genes: k141_29_156 or k141_29_17

12. O-acetyl-L-serine sulfhydrylase, EC 2.5.1.47
   O-Acetyl-L-serine + Thiosulfate => Acetate + S-Sulfo-L-cysteine  (cytosol)
   Genes: k141_29_17 or k141_33_383

13. S-sulfo-L-cysteine sulfite lyase
   2 Reduced glutathione + S-Sulfo-L-cysteine => L-Cysteine + Oxidized glutathione + H+ + Sulfite  (cytosol)